A KEGG organism pathway
Organism: Thioflavicoccus mobilis (Prokaryotes > Bacteria > other Gammaproteobacteria > Thioflavicoccus) (part 1 of 2)
Derived from the reference map by orthology, which does not show that the pathway is active here.

Reaction sequence 1 (genes listed for only part of it):
(1) CO2 + D-Ribulose 1,5-bisphosphate <=> 3-Phospho-D-glycerate. D-Ribulose 1,5-bisphosphate + CO2 + H2O <=> 2 3-Phospho-D-glycerate (R00024, EC 4.1.1.39). Catalysed by ribulose-bisphosphate carboxylase large chain: Thimo_0765, Thimo_0884, Thimo_2947, Thimo_3339; ribulose-bisphosphate carboxylase small chain: Thimo_0766, Thimo_2948.
(2) 3-Phospho-D-glycerate <=> 3-Phospho-D-glyceroyl phosphate. ATP + 3-Phospho-D-glycerate <=> ADP + 3-Phospho-D-glyceroyl phosphate (R01512, EC 2.7.2.3). Catalysed by phosphoglycerate kinase: Thimo_2174.
(3) 3-Phospho-D-glyceroyl phosphate <=> D-Glyceraldehyde 3-phosphate. D-Glyceraldehyde 3-phosphate + Orthophosphate + NAD+ <=> 3-Phospho-D-glyceroyl phosphate + NADH + H+ (R01061, EC 1.2.1.12). Catalysed by glyceraldehyde 3-phosphate dehydrogenase (phosphorylating): Thimo_2175.
(4) D-Glyceraldehyde 3-phosphate <=> Glycerone phosphate (R01015, EC 5.3.1.1). Catalysed by triosephosphate isomerase (TIM): Thimo_0582.
(5) D-Glyceraldehyde 3-phosphate + Glycerone phosphate <=> D-Fructose 1,6-bisphosphate. D-Fructose 1,6-bisphosphate <=> Glycerone phosphate + D-Glyceraldehyde 3-phosphate (R01068, EC 4.1.2.13). Catalysed by fructose-bisphosphate aldolase, class II: Thimo_0389, Thimo_2172; fructose-bisphosphate aldolase, class I: Thimo_3191.
(6) D-Fructose 1,6-bisphosphate <=> D-Fructose 6-phosphate. D-Fructose 1,6-bisphosphate + H2O <=> D-Fructose 6-phosphate + Orthophosphate (R00762, EC 3.1.3.11). Catalysed by fructose-1,6-bisphosphatase I: Thimo_2630.
(7) D-Fructose 6-phosphate + D-Glyceraldehyde 3-phosphate <=> D-Erythrose 4-phosphate + D-Xylulose 5-phosphate (R01067, EC 2.2.1.1). Catalysed by transketolase: Thimo_0768, Thimo_0769, Thimo_1547, Thimo_2176.
(8) D-Erythrose 4-phosphate + Glycerone phosphate <=> Sedoheptulose 1,7-bisphosphate. Sedoheptulose 1,7-bisphosphate <=> Glycerone phosphate + D-Erythrose 4-phosphate (R01829, EC 4.1.2.13). Catalysed by fructose-bisphosphate aldolase, class II: Thimo_0389, Thimo_2172; fructose-bisphosphate aldolase, class I: Thimo_3191.
(9) From the product of step 7: D-Erythrose 4-phosphate + D-Fructose 6-phosphate <=> Sedoheptulose 7-phosphate + D-Glyceraldehyde 3-phosphate. Sedoheptulose 7-phosphate + D-Glyceraldehyde 3-phosphate <=> D-Erythrose 4-phosphate + D-Fructose 6-phosphate (R08575, EC 2.2.1.2). Catalysed by transaldolase: Thimo_1628.
(10) From the product of step 8: Sedoheptulose 1,7-bisphosphate <=> Sedoheptulose 7-phosphate. Reaction R01845. No gene is listed for this step.
(11) Sedoheptulose 7-phosphate + D-Glyceraldehyde 3-phosphate <=> D-Ribose 5-phosphate + D-Xylulose 5-phosphate (R01641, EC 2.2.1.1). Catalysed by transketolase: Thimo_0768, Thimo_0769, Thimo_1547, Thimo_2176.
(12) D-Ribose 5-phosphate <=> D-Ribulose 5-phosphate (R01056, EC 5.3.1.6). Catalysed by ribose 5-phosphate isomerase A: Thimo_1187.
(13) From the product of step 11: D-Xylulose 5-phosphate <=> D-Ribulose 5-phosphate. D-Ribulose 5-phosphate <=> D-Xylulose 5-phosphate (R01529, EC 5.1.3.1). Catalysed by ribulose-phosphate 3-epimerase: Thimo_3652.
(14) D-Ribulose 5-phosphate <=> D-Ribulose 1,5-bisphosphate. ATP + D-Ribulose 5-phosphate <=> ADP + D-Ribulose 1,5-bisphosphate (R01523, EC 2.7.1.19). Catalysed by phosphoribulokinase: Thimo_0666.

Reaction sequence 2:
(1) beta-D-Glucose 6-phosphate <=> D-Glucono-1,5-lactone 6-phosphate. beta-D-Glucose 6-phosphate + NADP+ <=> D-Glucono-1,5-lactone 6-phosphate + NADPH + H+ (R02736, EC 1.1.1.363, 1.1.1.49). Catalysed by glucose-6-phosphate 1-dehydrogenase: Thimo_3038, Thimo_3516. Alternatively: beta-D-Glucose 6-phosphate + NAD+ <=> D-Glucono-1,5-lactone 6-phosphate + NADH + H+ (R10907, EC 1.1.1.363). Catalysed by glucose-6-phosphate 1-dehydrogenase: Thimo_3038, Thimo_3516.
(2) D-Glucono-1,5-lactone 6-phosphate <=> 6-Phospho-D-gluconate. D-Glucono-1,5-lactone 6-phosphate + H2O <=> 6-Phospho-D-gluconate (R02035, EC 3.1.1.31). Catalysed by 6-phosphogluconolactonase: Thimo_0418.
(3) 6-Phospho-D-gluconate <=> D-Ribulose 5-phosphate. 6-Phospho-D-gluconate + NADP+ <=> D-Ribulose 5-phosphate + CO2 + NADPH + H+ (R01528, EC 1.1.1.44). Catalysed by 6-phosphogluconate dehydrogenase: Thimo_1975, Thimo_3039. Alternatively: 6-Phospho-D-gluconate + NAD+ <=> D-Ribulose 5-phosphate + CO2 + NADH + H+ (R10221, EC 1.1.1.343). Catalysed by 6-phosphogluconate dehydrogenase: Thimo_1975, Thimo_3039.
(4) D-Ribulose 5-phosphate <=> D-Xylulose 5-phosphate. Reaction R01529 (Thimo_3652), as in step 13 of reaction sequence 1.
(5) From the product of step 3: D-Ribulose 5-phosphate <=> D-Ribose 5-phosphate. Reaction R01056 (Thimo_1187), as in step 12 of reaction sequence 1.
(6) D-Ribose 5-phosphate + D-Xylulose 5-phosphate <=> Sedoheptulose 7-phosphate + D-Glyceraldehyde 3-phosphate. Reaction R01641 (Thimo_0768, Thimo_0769, Thimo_1547, Thimo_2176), as in step 11 of reaction sequence 1.
(7) Sedoheptulose 7-phosphate + D-Glyceraldehyde 3-phosphate <=> D-Erythrose 4-phosphate + D-Fructose 6-phosphate. Reaction R08575 (Thimo_1628), as in step 9 of reaction sequence 1.
(8) D-Erythrose 4-phosphate + D-Xylulose 5-phosphate <=> D-Fructose 6-phosphate + D-Glyceraldehyde 3-phosphate. Reaction R01067 (Thimo_0768, Thimo_0769, Thimo_1547, Thimo_2176), as in step 7 of reaction sequence 1.
(9) D-Fructose 6-phosphate <=> alpha-D-Glucose 6-phosphate. alpha-D-Glucose 6-phosphate <=> D-Fructose 6-phosphate (R13199, EC 5.3.1.9). Catalysed by glucose-6-phosphate isomerase: Thimo_3517.
(10) alpha-D-Glucose 6-phosphate <=> beta-D-Glucose 6-phosphate (R02739, EC 5.3.1.9). Catalysed by glucose-6-phosphate isomerase: Thimo_3517.

Reaction sequence 3 (genes listed for only part of it):
(1) Oxaloacetate + Propanoyl-CoA <=> 2-Methylcitrate. 2-Methylcitrate + CoA <=> Propanoyl-CoA + Oxaloacetate + H2O (R00931, EC 2.3.3.5). Catalysed by 2-methylcitrate synthase: Thimo_2678.
(2) 2-Methylcitrate <=> 2-Methyl-trans-aconitate. Reaction R11263. No gene is listed for this step.
(3) 2-Methyl-trans-aconitate <=> (Z)-But-2-ene-1,2,3-tricarboxylate. Reaction R11264. No gene is listed for this step.
Alternative to steps 2-3: 2-Methylcitrate <=> (Z)-But-2-ene-1,2,3-tricarboxylate. 2-Methylcitrate <=> (Z)-But-2-ene-1,2,3-tricarboxylate + H2O (R04424, EC 4.2.1.79). Catalysed by 2-methylcitrate dehydratase: Thimo_2677.
(4) (Z)-But-2-ene-1,2,3-tricarboxylate <=> (2S,3R)-3-Hydroxybutane-1,2,3-tricarboxylate. (2S,3R)-3-Hydroxybutane-1,2,3-tricarboxylate <=> (Z)-But-2-ene-1,2,3-tricarboxylate + H2O (R04425, EC 4.2.1.99). Catalysed by aconitate hydratase A / 2-methylisocitrate dehydratase: Thimo_1469.
(5) (2S,3R)-3-Hydroxybutane-1,2,3-tricarboxylate <=> Succinate. (2S,3R)-3-Hydroxybutane-1,2,3-tricarboxylate <=> Pyruvate + Succinate (R00409, EC 4.1.3.30). Catalysed by methylisocitrate lyase: Thimo_2679.
(6) Succinate <=> Fumarate. Quinone + Succinate <=> Hydroquinone + Fumarate (R02164, EC 1.3.5.1). Catalysed by succinate dehydrogenase flavoprotein subunit: Thimo_0466; succinate dehydrogenase iron-sulfur subunit: Thimo_0467; succinate dehydrogenase cytochrome b subunit: Thimo_0464; succinate dehydrogenase membrane anchor subunit: Thimo_0465.
(7) Fumarate <=> (S)-Malate. (S)-Malate <=> Fumarate + H2O (R01082, EC 4.2.1.2). Catalysed by fumarate hydratase, class I: Thimo_2830; fumarate hydratase, class II: Thimo_1235.
(8) (S)-Malate <=> Oxaloacetate. (S)-Malate + NAD+ <=> Oxaloacetate + NADH + H+ (R00342, EC 1.1.1.37). Catalysed by malate dehydrogenase: Thimo_0239.

Reaction sequence 4:
(1) Sulfate <=> Adenylyl sulfate. ATP + Sulfate <=> Diphosphate + Adenylyl sulfate (R00529, EC 2.7.7.4). Catalysed by sulfate adenylyltransferase: Thimo_1948.
(2) Adenylyl sulfate <=> Sulfite. AMP + Sulfite + FAD <=> Adenylyl sulfate + FADH2 (R08553, EC 1.8.99.2). Catalysed by adenylylsulfate reductase, subunit A: Thimo_1219; adenylylsulfate reductase, subunit B: Thimo_1220.
(3) Sulfite <=> Protein-trisulfide. Protein-trisulfide + NAD+ + 3 H2O <=> Protein dithiol + Sulfite + NADH + H+ (R00861, EC 1.8.1.22). Catalysed by dissimilatory sulfite reductase alpha subunit: Thimo_0143; dissimilatory sulfite reductase beta subunit: Thimo_0144; dissimilatory sulfite reductase flavoprotein subunit: Thimo_0151.
(4) Protein-trisulfide <=> Hydrogen sulfide. Hydrogen sulfide + Protein dithiol + 2 p-Benzoquinone <=> Protein-trisulfide + 2 Hydroquinone (R13227, EC 1.8.5.10). Catalysed by [DsrC]-trisulfide reductase subunit M: Thimo_0149; [DsrC]-trisulfide reductase subunit K: Thimo_0150; [DsrC]-trisulfide reductase subunit O: Thimo_0153; [DsrC]-trisulfide reductase subunit P: Thimo_0154.

Reaction sequence 5:
(1) Acetyl-CoA <=> Acetyl phosphate. Acetyl-CoA + Orthophosphate <=> CoA + Acetyl phosphate (R00230, EC 2.3.1.8). Catalysed by phosphate acetyltransferase: Thimo_1933.
(2) Acetyl phosphate <=> Acetate. ATP + Acetate <=> ADP + Acetyl phosphate (R00315, EC 2.7.2.1). Catalysed by acetate kinase: Thimo_1934.

Reaction sequence 6:
(1) (S)-Malate <=> Pyruvate + CO2. (S)-Malate + NADP+ <=> Pyruvate + CO2 + NADPH + H+ (R00216, EC 1.1.1.40). Catalysed by malate dehydrogenase (oxaloacetate-decarboxylating)(NADP+): Thimo_3259.
(2) Pyruvate <=> Phosphoenolpyruvate. ATP + Pyruvate + Orthophosphate <=> AMP + Phosphoenolpyruvate + Diphosphate (R00206, EC 2.7.9.1). Catalysed by pyruvate, orthophosphate dikinase: Thimo_3326.

Reaction sequence 7 (genes listed for only part of it):
(1) Acetyl-CoA <=> Pyruvate. 2 Reduced ferredoxin + Acetyl-CoA + CO2 + 2 H+ <=> 2 Oxidized ferredoxin + Pyruvate + CoA (R01196, EC 1.2.7.1, 1.2.7.11). Catalysed by 2-oxoglutarate/2-oxoacid ferredoxin oxidoreductase subunit alpha: Thimo_0250; 2-oxoglutarate/2-oxoacid ferredoxin oxidoreductase subunit beta: Thimo_0251; pyruvate-ferredoxin/flavodoxin oxidoreductase: Thimo_1404. Alternatively: Pyruvate + CoA + Oxidized flavodoxin <=> Acetyl-CoA + CO2 + Reduced flavodoxin (R10866, EC 1.2.8.1). Catalysed by pyruvate-ferredoxin/flavodoxin oxidoreductase: Thimo_1404.
(2) Pyruvate <=> Phosphoenolpyruvate. ATP + Pyruvate + H2O <=> AMP + Phosphoenolpyruvate + Orthophosphate (R00199, EC 2.7.9.2). Catalysed by pyruvate, water dikinase: Thimo_2112. Alternatively: Reaction R00206 (Thimo_3326), as in step 2 of reaction sequence 6.
(3) Phosphoenolpyruvate <=> Oxaloacetate. Orthophosphate + Oxaloacetate <=> H2O + Phosphoenolpyruvate + CO2 (R00345, EC 4.1.1.31). Catalysed by phosphoenolpyruvate carboxylase: Thimo_1264.
Alternative to steps 2-3: Pyruvate <=> Oxaloacetate. ATP + Pyruvate + HCO3- <=> ADP + Orthophosphate + Oxaloacetate (R00344, EC 6.4.1.1). Catalysed by pyruvate carboxylase subunit A: Thimo_1967; pyruvate carboxylase subunit B: Thimo_1968.
(4) Oxaloacetate <=> (S)-Malate. Reaction R00342 (Thimo_0239), as in step 8 of reaction sequence 3.
(5) (S)-Malate <=> Fumarate. Reaction R01082 (Thimo_2830, Thimo_1235), as in step 7 of reaction sequence 3.
(6) Fumarate <=> Succinate. Reaction R02164 (Thimo_0466, Thimo_0467, Thimo_0464, Thimo_0465), as in step 6 of reaction sequence 3.
(7) Succinate <=> Succinyl-CoA. ATP + Succinate + CoA <=> ADP + Orthophosphate + Succinyl-CoA (R00405, EC 6.2.1.5). Catalysed by succinyl-CoA synthetase alpha subunit: Thimo_0242; succinyl-CoA synthetase beta subunit: Thimo_0241.
(8) Succinyl-CoA <=> 2-Oxoglutarate. 2 Reduced ferredoxin + Succinyl-CoA + CO2 + 2 H+ <=> 2 Oxidized ferredoxin + 2-Oxoglutarate + CoA (R01197, EC 1.2.7.11, 1.2.7.3). Catalysed by 2-oxoglutarate/2-oxoacid ferredoxin oxidoreductase subunit alpha: Thimo_0250; 2-oxoglutarate/2-oxoacid ferredoxin oxidoreductase subunit beta: Thimo_0251; 2-oxoglutarate ferredoxin oxidoreductase subunit delta: Thimo_0249; 2-oxoglutarate ferredoxin oxidoreductase subunit gamma: Thimo_0252.
(9) 2-Oxoglutarate <=> Isocitrate. Isocitrate + NADP+ <=> 2-Oxoglutarate + CO2 + NADPH + H+ (R00267, EC 1.1.1.42). Catalysed by isocitrate dehydrogenase: Thimo_0244.
(10) Isocitrate <=> cis-Aconitate. Isocitrate <=> cis-Aconitate + H2O (R01900, EC 4.2.1.3). Catalysed by aconitate hydratase: Thimo_0243, Thimo_1469.
(11) cis-Aconitate <=> Citrate. Citrate <=> cis-Aconitate + H2O (R01325, EC 4.2.1.3). Catalysed by aconitate hydratase: Thimo_0243, Thimo_1469.
(12) Citrate <=> (3S)-Citryl-CoA. Reaction R01322. No gene is listed for this step.
(13) (3S)-Citryl-CoA <=> Oxaloacetate + Acetyl-CoA. Reaction R00354. No gene is listed for this step.

Reaction sequence 8 (genes listed for only part of it):
(1) Glycine <=> L-Serine. 5,10-Methylenetetrahydrofolate + Glycine + H2O <=> Tetrahydrofolate + L-Serine (R00945, EC 2.1.2.1). Catalysed by glycine hydroxymethyltransferase: Thimo_0342.
(2) L-Serine <=> Hydroxypyruvate. L-Serine + Glyoxylate <=> Hydroxypyruvate + Glycine (R00588, EC 2.6.1.45). Catalysed by alanine-glyoxylate transaminase / serine-glyoxylate transaminase / serine-pyruvate transaminase: Thimo_2218.
(3) Hydroxypyruvate <=> D-Glycerate. D-Glycerate + NAD+ <=> Hydroxypyruvate + NADH + H+ (R01388, EC 1.1.1.29). Catalysed by glycerate dehydrogenase: Thimo_0304.
(4) D-Glycerate <=> 2-Phospho-D-glycerate. D-Glycerate + ATP <=> 2-Phospho-D-glycerate + ADP (R08572, EC 2.7.1.165). Catalysed by glycerate 2-kinase: Thimo_2012.
(5) 2-Phospho-D-glycerate <=> Phosphoenolpyruvate. 2-Phospho-D-glycerate <=> Phosphoenolpyruvate + H2O (R00658, EC 4.2.1.11). Catalysed by enolase 1/2/3: Thimo_1323.
(6) Phosphoenolpyruvate <=> Oxaloacetate. Reaction R00345 (Thimo_1264), as in step 3 of reaction sequence 7.
(7) Oxaloacetate <=> (S)-Malate. Reaction R00342 (Thimo_0239), as in step 8 of reaction sequence 3.
(8) (S)-Malate <=> L-Malyl-CoA. Reaction R01256. No gene is listed for this step.
(9) L-Malyl-CoA <=> Glyoxylate. Reaction R00473. No gene is listed for this step.
(10) Glyoxylate <=> Glycine. Reaction R00588 (Thimo_2218), as in step 2 of reaction sequence 8.

Reaction sequence 9 (genes listed for only part of it):
(1) L-Aspartate <=> 4-Phospho-L-aspartate. ATP + L-Aspartate <=> ADP + 4-Phospho-L-aspartate (R00480, EC 2.7.2.4). Catalysed by aspartate kinase: Thimo_2427.
(2) 4-Phospho-L-aspartate <=> L-Aspartate 4-semialdehyde. L-Aspartate 4-semialdehyde + Orthophosphate + NADP+ <=> 4-Phospho-L-aspartate + NADPH + H+ (R02291, EC 1.2.1.11). Catalysed by aspartate-semialdehyde dehydrogenase: Thimo_2653.
(3) L-Aspartate 4-semialdehyde <=> L-2,4-Diaminobutanoate. L-Glutamate + L-Aspartate 4-semialdehyde <=> 2-Oxoglutarate + L-2,4-Diaminobutanoate (R06977, EC 2.6.1.76). Catalysed by diaminobutyrate-2-oxoglutarate transaminase: Thimo_3714.
(4) L-2,4-Diaminobutanoate <=> N(gamma)-Acetyldiaminobutyrate. Reaction R06978. No gene is listed for this step.
(5) N(gamma)-Acetyldiaminobutyrate <=> Ectoine. Reaction R06979. No gene is listed for this step.

Further reactions:
Acetyl-CoA <=> Malonyl-CoA. ATP + Acetyl-CoA + HCO3- <=> ADP + Orthophosphate + Malonyl-CoA (R00742, EC 6.4.1.2). Catalysed by acetyl-CoA carboxylase, biotin carboxylase subunit: Thimo_0183; acetyl-CoA carboxylase carboxyl transferase subunit alpha: Thimo_0934; acetyl-CoA carboxylase carboxyl transferase subunit beta: Thimo_2647; acetyl-CoA carboxylase biotin carboxyl carrier protein: Thimo_0182.
Propenoyl-CoA <=> Propanoyl-CoA. Propanoyl-CoA + NADP+ <=> Propenoyl-CoA + NADPH + H+ (R00919, EC 1.3.1.-). Catalysed by acrylyl-CoA reductase (NADPH): Thimo_2831.
Acetoacetyl-CoA <=> Acetyl-CoA. 2 Acetyl-CoA <=> CoA + Acetoacetyl-CoA (R00238, EC 2.3.1.9). Catalysed by acetyl-CoA C-acetyltransferase: Thimo_1642.
4-Hydroxy-2-oxopentanoate <=> Pyruvate + Acetaldehyde. Acetaldehyde + Pyruvate <=> 4-Hydroxy-2-oxopentanoate (R00750, EC 4.1.3.39). Catalysed by 4-hydroxy 2-oxovalerate aldolase: Thimo_1223.
Acetoacetyl-CoA <=> (R)-3-Hydroxybutanoyl-CoA. (R)-3-Hydroxybutanoyl-CoA + NADP+ <=> Acetoacetyl-CoA + NADPH + H+ (R01977, EC 1.1.1.36). Catalysed by acetoacetyl-CoA reductase: Thimo_1646, Thimo_2299.
Oxaloacetate + Acetyl-CoA <=> Citrate. Citrate + CoA <=> Acetyl-CoA + H2O + Oxaloacetate (R00351, EC 2.3.3.1, 2.3.3.5). Catalysed by citrate synthase: Thimo_0081; 2-methylcitrate synthase: Thimo_2678.
Isocitrate <=> Oxalosuccinate. Isocitrate + NADP+ <=> Oxalosuccinate + NADPH + H+ (R01899, EC 1.1.1.42). Catalysed by isocitrate dehydrogenase: Thimo_0244.
Oxalosuccinate <=> 2-Oxoglutarate. Oxalosuccinate <=> 2-Oxoglutarate + CO2 (R00268, EC 1.1.1.42). Catalysed by isocitrate dehydrogenase: Thimo_0244.
2-Oxoglutarate <=> L-Glutamate. L-Glutamate + NADP+ + H2O <=> 2-Oxoglutarate + Ammonia + NADPH + H+ (R00248, EC 1.4.1.13). Catalysed by glutamate synthase (NADPH) small chain: Thimo_0091, Thimo_1397.
5-Oxopentanoate <=> Glutarate. 5-Oxopentanoate + NAD+ + H2O <=> Glutarate + NADH + H+ (R02401, EC 1.2.1.20). Catalysed by succinate-semialdehyde dehydrogenase / glutarate-semialdehyde dehydrogenase: Thimo_1234.
trans-Cinnamate <=> cis-3-(3-Carboxyethenyl)-3,5-cyclohexadiene-1,2-diol. trans-Cinnamate + Oxygen + NADH + H+ <=> cis-3-(3-Carboxyethenyl)-3,5-cyclohexadiene-1,2-diol + NAD+ (R06783, EC 1.14.12.19). Catalysed by 3-phenylpropionate/trans-cinnamate dioxygenase ferredoxin component: Thimo_2705.
p-Tolualdehyde <=> Toluate. p-Tolualdehyde + NADP+ + H2O <=> Toluate + NADPH + H+ (R05289, EC 1.2.1.28). Catalysed by benzaldehyde dehydrogenase (NAD): Thimo_2589.
2-Methylbenzaldehyde <=> o-Toluate. 2-Methylbenzaldehyde + NADP+ + H2O <=> o-Toluate + NADPH + H+ (R05663, EC 1.2.1.28). Catalysed by benzaldehyde dehydrogenase (NAD): Thimo_2589.
3-Methylbenzaldehyde <=> m-Methylbenzoate. 3-Methylbenzaldehyde + NADP+ + H2O <=> m-Methylbenzoate + NADPH + H+ (R05664, EC 1.2.1.28). Catalysed by benzaldehyde dehydrogenase (NAD): Thimo_2589.
Coenzyme M 7-mercaptoheptanoylthreonine-phosphate heterodisulfide <=> Coenzyme B + Coenzyme M. Coenzyme B + Coenzyme M + 2 Oxidized ferredoxin <=> Coenzyme M 7-mercaptoheptanoylthreonine-phosphate heterodisulfide + 2 Reduced ferredoxin + 2 H+ (R11931, EC 1.8.7.3). Catalysed by heterodisulfide reductase subunit A2: Thimo_0253; heterodisulfide reductase subunit B2: Thimo_0248; heterodisulfide reductase subunit C2: Thimo_0247.
Coenzyme M 7-mercaptoheptanoylthreonine-phosphate heterodisulfide <=> Coenzyme B + Coenzyme M. Coenzyme B + Coenzyme M + 2 Coenzyme F420 + 2 Reduced ferredoxin + 2 H+ <=> Coenzyme M 7-mercaptoheptanoylthreonine-phosphate heterodisulfide + 2 Reduced coenzyme F420 + 2 Oxidized ferredoxin (R11928, EC 1.8.98.4). Catalysed by heterodisulfide reductase subunit A2: Thimo_0253; heterodisulfide reductase subunit B2: Thimo_0248; heterodisulfide reductase subunit C2: Thimo_0247.
Coenzyme M 7-mercaptoheptanoylthreonine-phosphate heterodisulfide <=> Coenzyme B + Coenzyme M. Coenzyme B + Coenzyme M + 2 Reduced ferredoxin + 2 H+ <=> Coenzyme M 7-mercaptoheptanoylthreonine-phosphate heterodisulfide + 2 Oxidized ferredoxin + 2 Hydrogen (R11943, EC 1.8.98.5). Catalysed by heterodisulfide reductase subunit A2: Thimo_0253; heterodisulfide reductase subunit B2: Thimo_0248; heterodisulfide reductase subunit C2: Thimo_0247; F420-non-reducing hydrogenase iron-sulfur subunit: Thimo_0254.
Coenzyme M 7-mercaptoheptanoylthreonine-phosphate heterodisulfide <=> Coenzyme B + Coenzyme M. Coenzyme B + Coenzyme M + 2 Reduced ferredoxin + 2 CO2 + 2 H+ <=> Coenzyme M 7-mercaptoheptanoylthreonine-phosphate heterodisulfide + 2 Oxidized ferredoxin + 2 Formate (R11944, EC 1.8.98.6). Catalysed by formate dehydrogenase (coenzyme F420) beta subunit: Thimo_0255; heterodisulfide reductase subunit A2: Thimo_0253; heterodisulfide reductase subunit B2: Thimo_0248; heterodisulfide reductase subunit C2: Thimo_0247; F420-non-reducing hydrogenase iron-sulfur subunit: Thimo_0254.
Acetate <=> Acetyl-CoA. ATP + Acetate + CoA <=> AMP + Diphosphate + Acetyl-CoA (R00235, EC 6.2.1.1). Catalysed by acetyl-CoA synthetase: Thimo_1052.
CO2 <=> CO. CO + H2O + 2 Oxidized ferredoxin <=> CO2 + 2 Reduced ferredoxin + 2 H+ (R07157, EC 1.2.7.4). Catalysed by anaerobic carbon-monoxide dehydrogenase catalytic subunit: Thimo_0223.
10-Formyltetrahydrofolate <=> 5,10-Methenyltetrahydrofolate. 5,10-Methenyltetrahydrofolate + H2O <=> 10-Formyltetrahydrofolate + H+ (R01655, EC 3.5.4.9). Catalysed by methylenetetrahydrofolate dehydrogenase (NADP+) / methenyltetrahydrofolate cyclohydrolase: Thimo_0618.

This pathway is Microbial metabolism in diverse environments - Thioflavicoccus mobilis.
KEGG pathway tmb01120
Class: Pathway map
